Organism: Mus musculus
Category: Metabolic

Steps:
1. NADH + Dihydroxyacetone phosphate + Hydrogen Ion => NAD + Glycerol 3-phosphate; catalysed by Glycerol-3-phosphate dehydrogenase [NAD(+)], cytoplasmic (Gpd1)
2. Decanoyl-CoA + Glycerol 3-phosphate => Coenzyme A + LPA(10:0/0:0); catalysed by Glycerol-3-phosphate acyltransferase 1, mitochondrial (Gpam)
3. Transport: LPA(10:0/0:0) [Mitochondrial Outer Membrane] => LPA(10:0/0:0) [Endoplasmic Reticulum Membrane]
4. Stearoyl-CoA + LPA(10:0/0:0) => Coenzyme A + PA(10:0/18:0); catalysed by 1-acyl-sn-glycerol-3-phosphate acyltransferase beta (Agpat2)
5. Water + PA(10:0/18:0) => DG(10:0/18:0/0:0) + Phosphate; catalysed by Phosphatidate phosphatase LPIN1 (Lpin1)
6. Isooctadecanoyl-CoA + DG(10:0/18:0/0:0) => Coenzyme A + TG(10:0/18:0/i-18:0); catalysed by Diacylglycerol O-acyltransferase 1 (Dgat1)

Linked pathways:
Glycolysis via Dihydroxyacetone phosphate

Proteins:
Diacylglycerol O-acyltransferase 1 (Dgat1, Q9Z2A7); Glycerol-3-phosphate acyltransferase 1, mitochondrial (Gpam, Q61586); Phosphatidate phosphatase LPIN1 (Lpin1, Q91ZP3); 1-acyl-sn-glycerol-3-phosphate acyltransferase beta (Agpat2, Q8K3K7); Glycerol-3-phosphate dehydrogenase [NAD(+)], cytoplasmic (Gpd1, P13707)

Metabolites:
Coenzyme A; DG(10:0/18:0/0:0); Decanoyl-CoA; Dihydroxyacetone phosphate; Glycerol 3-phosphate; Hydrogen Ion; Isooctadecanoyl-CoA; LPA(10:0/0:0); NAD; NADH; PA(10:0/18:0); Phosphate; Stearoyl-CoA; TG(10:0/18:0/i-18:0); Water

Description:
A triglyceride (TG, triacylglycerol, TAG, or triacylglyceride) is an ester derived from glycerol and three fatty acids. Triglycerides are the main constituents of body fat in humans and other animals, as well as vegetable fat. They are also present in the blood to enable the bidirectional transference of adipose fat and blood glucose from the liver, and are a major component of human skin oils (Wikipedia). De novo biosynthesis of triglycerides is also known as the phosphatidic acid pathway, and it is mainly associated with the liver and adipose tissue. All membrane-localized enzymes are coloured dark green in the image. First, dihydroxyacetone phosphate (or glycerone phosphate) from glycolysis is used by the cytosolic enzyme glycerol-3-phosphate dehydrogenase [NAD(+)] to synthesize sn-glycerol 3-phosphate. Second, the mitochondrial outer membrane enzyme glycerol-3-phosphate acyltransferase esterifies an acyl-group to the sn-1 position of sn-glycerol 3-phosphate to form 1-acyl-sn-glycerol 3-phosphate (lysophosphatidic acid or LPA). The next three steps are localized to the endoplasmic reticulum membrane. The enzyme 1-acyl-sn-glycerol-3-phosphate acyltransferase converts LPA into phosphatidic acid (1,2-diacyl-sn-glycerol 3-phosphate) by esterifying an acyl-group to the sn-2 position of the glycerol backbone. Next, magnesium-dependent phosphatidate phosphatase catalyzes the conversion of phosphatidic acid into diacylglycerol. Last, the enzyme diacylglycerol O-acyltransferase synthesizes triacylglycerol from diacylglycerol and a fatty acyl-CoA.

Pathway: De Novo Triacylglycerol Biosynthesis TG(10:0/18:0/i-18:0) (SMP0101370, PW102410)